Membrane Lipid Metabolism in Pseudomonas putida KT2440
Subsystem of MD2 (SystemsBioinformatics/pub-data), a genome-scale metabolic model of Pseudomonas putida KT2440. It holds 28 reactions and 7 genes.

- 3-Oxooctadecanoyl-CoA + CoA <-> Acetyl-CoA + Palmitoyl-CoA (n-C16:0CoA) in the cytosol. Acetyl-CoA acyltransferase (hexadecanoyl-CoA), (r), encoded by PP_0582.
- 2 Acetyl-CoA <-> Acetoacetyl-CoA + CoA in the cytosol. Acetyl-CoA C-acetyltransferase (EC 2.3.1.9), encoded by PP_0582.
- Acetoacetyl-CoA + H+ + NADH <-> (S)-3-Hydroxybutanoyl-CoA + NAD+ in the cytosol. 3-hydroxyacyl-CoA dehydrogenase (acetoacetyl-CoA) (EC 1.1.1.35), encoded by PP_3755.
- Acetyl-CoA + Butanoyl-CoA <-> 3-Oxohexanoyl-CoA + CoA in the cytosol. Acetyl-CoA C-acyltransferase (butanoyl-CoA) (r) (EC 2.3.1.16, 2.3.1.9), encoded by PP_0582.
- 3-Oxohexanoyl-CoA + H+ + NADH <-> (S)-3-Hydroxyhexanoyl-CoA + NAD+ in the cytosol. 3-hydroxyacyl-CoA dehydrogenase (3-oxohexanoyl-CoA) (EC 1.1.1.211, 1.1.1.35), encoded by PP_3755.
- Acetyl-CoA + Hexanoyl-CoA (n-C6:0CoA) <-> 3-Oxooctanoyl-CoA + CoA in the cytosol. Acetyl-CoA C-acyltransferase (hexanoyl-CoA) (r) (EC 2.3.1.9), encoded by PP_0582.
- 3-Oxooctanoyl-CoA + H+ + NADH <-> (S)-3-Hydroxyoctanoyl-CoA + NAD+ in the cytosol. 3-hydroxyacyl-CoA dehydrogenase (3-oxooctanoyl-CoA) (EC 1.1.1.211, 1.1.1.35), encoded by PP_3755.
- Acetyl-CoA + Octanoyl-CoA (n-C8:0CoA) <-> 3-Oxodecanoyl-CoA + CoA in the cytosol. Acetyl-CoA C-acyltransferase (octanoyl-CoA) (r) (EC 2.3.1.16, 2.3.1.9), encoded by PP_0582.
- 3-Oxodecanoyl-CoA + H+ + NADH <-> (S)-3-Hydroxydecanoyl-CoA + NAD+ in the cytosol. 3-hydroxyacyl-CoA dehydrogenase (3-oxodecanoyl-CoA) (EC 1.1.1.211, 1.1.1.35), encoded by PP_3755.
- Acetyl-CoA + Decanoyl-CoA (n-C10:0CoA) <-> 3-Oxododecanoyl-CoA + CoA in the cytosol. Acetyl-CoA C-acyltransferase (decanoyl-CoA) (r) (EC 2.3.1.9), encoded by PP_0582.
- 3-Oxododecanoyl-CoA + H+ + NADH <-> (S)-3-Hydroxydodecanoyl-CoA + NAD+ in the cytosol. 3-hydroxyacyl-CoA dehydrogenase (3-oxododecanoyl-CoA) (EC 1.1.1.211, 1.1.1.35), encoded by PP_3755.
- Acetyl-CoA + Dodecanoyl-CoA (n-C12:0CoA) <-> 3-Oxotetradecanoyl-CoA + CoA in the cytosol. Acetyl-CoA C-acyltransferase (dodecanoyl-CoA) (r) (EC 2.3.1.16, 2.3.1.9), encoded by PP_0582.
- 3-Oxotetradecanoyl-CoA + H+ + NADH <-> (S)-3-Hydroxytetradecanoyl-CoA + NAD+ in the cytosol. 3-hydroxyacyl-CoA dehydrogenase (3-oxotetradecanoyl-CoA) (EC 1.1.1.211, 1.1.1.35), encoded by PP_3755.
- Acetyl-CoA + Tetradecanoyl-CoA (n-C14:0CoA) <-> 3-Oxohexadecanoyl-CoA + CoA in the cytosol. Acetyl-CoA C-acyltransferase (tetradecanoyl-CoA) (r) (EC 2.3.1.155, 2.3.1.16, 2.3.1.9), encoded by PP_0582.
- 3-Oxohexadecanoyl-CoA + H+ + NADH <-> (S)-3-Hydroxyhexadecanoyl-CoA + NAD+ in the cytosol. 3-hydroxyacyl-CoA dehydrogenase (3-oxohexadecanoyl-CoA) (EC 1.1.1.211, 1.1.1.35), encoded by PP_3755.
- Acyl carrier protein + Acetyl-CoA <-> Acetyl-ACP + CoA in the cytosol. Acetyl-CoA ACP transacylase (EC 2.3.1.-, 2.3.1.179, 2.3.1.180, 2.3.1.38, 2.3.1.41, 2.3.1.85, 2.3.1.86), encoded by PP_1915.
- Acetyl-CoA + Oxalate <-> Acetate + Oxalyl-CoA in the cytosol. Acetyl-CoA:oxalate CoA-transferase, encoded by PP_0159.
- Acetyl-CoA + Propanoyl-CoA <-> 3-Ocopentanoyl-CoA + CoA in the cytosol. Acetyl-CoA C-acyltransferase (3-oxovaleryl-CoA), encoded by PP_4636.
- 3-Ocopentanoyl-CoA + H+ + NADH <-> 3-Hydroxypentoyl-CoA + NAD+ in the cytosol. 3-hydroxyacyl-CoA dehydrogenase (3-hydroxyacyl-CoA dehydrogenase (3-oxovaleryl-CoA)), encoded by PP_3755.
- FAD + Palmitoyl-CoA (n-C16:0CoA) <-> FADH2 + Trans-Hexadec-2-enoyl-CoA in the cytosol. Acyl-CoA dehydrogenase (hexadecanoyl-CoA) (EC 1.3.3.6, 1.3.8.7, 1.3.8.8, 1.3.8.9, 1.3.99.-, 1.3.99.3), encoded by PP_0368 or PP_4948.
- Butanoyl-CoA + FAD <-> Crotonoyl-CoA + FADH2 in the cytosol. Acyl-CoA dehydrogenase (butanoyl-CoA) (EC 1.3.3.6, 1.3.8.1, 1.3.8.7, 1.3.99.-, 1.3.99.3), encoded by PP_0368 or PP_4948.
- FAD + Hexanoyl-CoA (n-C6:0CoA) <-> FADH2 + Trans-Hex-2-enoyl-CoA in the cytosol. Acyl-CoA dehydrogenase (hexanoyl-CoA) (EC 1.3.99.3), encoded by PP_0368 or PP_4948.
- FAD + Octanoyl-CoA (n-C8:0CoA) <-> FADH2 + Trans-Oct-2-enoyl-CoA in the cytosol. Acyl-CoA dehydrogenase (octanoyl-CoA) (EC 1.3.3.6, 1.3.8.7, 1.3.8.8, 1.3.99.-, 1.3.99.3), encoded by PP_0368 or PP_4948.
- Decanoyl-CoA (n-C10:0CoA) + FAD <-> Trans-Dec-2-enoyl-CoA + FADH2 in the cytosol. Acyl-CoA dehydrogenase (decanoyl-CoA) (EC 1.3.99.3), encoded by PP_0368 or PP_4948.
- Dodecanoyl-CoA (n-C12:0CoA) + FAD <-> Trans-Dodec-2-enoyl-CoA + FADH2 in the cytosol. Acyl-CoA dehydrogenase (dodecanoyl-CoA) (EC 1.3.3.6, 1.3.8.7, 1.3.8.8, 1.3.99.-, 1.3.99.3), encoded by PP_0368 or PP_4948.
- FAD + Tetradecanoyl-CoA (n-C14:0CoA) <-> FADH2 + Trans-Tetradec-2-enoyl-CoA in the cytosol. Acyl-CoA dehydrogenase (tetradecanoyl-CoA) (EC 1.3.3.6, 1.3.8.7, 1.3.8.8, 1.3.8.9, 1.3.99.-, 1.3.99.3), encoded by PP_0368 or PP_4948.
- FAD + Stearoyl-CoA (n-C18:0CoA) <-> FADH2 + Trans-Octadec-2-enoyl-CoA in the cytosol. Acyl-CoA dehydrogenase (octadecanoyl-CoA), encoded by PP_0368 or PP_4948.
- 3-Oxooctadecanoyl-CoA + H+ + NADH <-> (S)-3-Hydroxyoctadecanoyl-CoA + NAD+ in the cytosol. 3-hydroxyacyl-CoA dehydrogenase (3-oxooctadecanoyl-CoA), peroxisomal (EC 1.1.1.35), encoded by PP_3755.